Carotenoid metabolism in an organism or community that the file does not name
Subsystem of Model Exported from COBRA Toolbox (emilpaulitz/PCM), a genome-scale metabolic model of an organism or community that the file does not name. It holds 37 reactions and 12 genes.

- Lycopene -> gamma-carotene in the chloroplast. carotenoid beta-end group lyase (decyclizing) (EC 5.5.1.19), no gene assigned. Rhea 32219, 32220; KEGG R05341; MetaNetX MNXR145426.
- gamma-carotene -> beta-Carotene in the chloroplast. carotenoid beta-end group lyase (decyclizing) (EC 5.5.1.19), no gene assigned. Rhea 32239, 32240; KEGG R03824; MetaNetX MNXR100063.
- O2, oxygen + 2 H+, proton + 2 Reduced ferredoxin + beta-Carotene -> H2O, water + 2 Oxidized ferredoxin + beta-Cryptoxanthin in the chloroplast. beta-carotene,reduced ferredoxin [iron-sulfur] cluster:oxygen 3-oxidoreductase (EC 1.14.15.24), encoded by ATBla_1_4G32560 or ATBla_1_5G51340. KEGG R07558; MetaNetX MNXR111179.
- O2, oxygen + 2 H+, proton + 2 Reduced ferredoxin + alpha-Carotene <-> H2O, water + 2 Oxidized ferredoxin + Zeinoxanthin in the chloroplast. alpha-carotene,reduced ferredoxin [iron-sulfur] cluster:oxygen 3-oxidoreductase (EC 1.14.15.24), encoded by ATBla_1_4G32560 or ATBla_1_5G51340. KEGG R07530; MetaNetX MNXR139544.
- O2, oxygen + H+, proton + [Reduced NADPH---hemoprotein reductase] + Zeinoxanthin <-> H2O, water + [Oxidized NADPH---hemoprotein reductase] + Lutein in the chloroplast. zeinoxanthin,[reduced NADPH---hemoprotein reductase]:oxygen oxidoreductase (3-hydroxylating) (EC 1.14.14.158), encoded by ATBla_1_3G48730. KEGG R07531; MetaNetX MNXR139545.
- O2, oxygen + 2 H+, proton + 2 Reduced ferredoxin + Echinenone <-> H2O, water + 2 Oxidized ferredoxin + 3'-Hydroxyechinenone in the chloroplast. echinenone,reduced ferredoxin [iron-sulfur] cluster:oxygen 3-oxidoreductase (EC 1.14.15.24), encoded by ATBla_1_4G32560 or ATBla_1_5G51340. KEGG R07561; MetaNetX MNXR149977.
- O2, oxygen + 2 H+, proton + 2 Reduced ferredoxin + Echinenone <-> H2O, water + 2 Oxidized ferredoxin + 3-Hydroxyechinenone in the chloroplast. echinenone,reduced ferredoxin [iron-sulfur] cluster:oxygen 3-oxidoreductase (EC 1.14.15.24), encoded by ATBla_1_4G32560 or ATBla_1_5G51340. KEGG R07562; MetaNetX MNXR149978.
- O2, oxygen + 2 H+, proton + 2 Reduced ferredoxin + 3'-Hydroxyechinenone <-> H2O, water + 2 Oxidized ferredoxin + Adonixanthin in the chloroplast. 3'-hydroxyechinenone,reduced ferredoxin [iron-sulfur] cluster:oxygen 3-oxidoreductase (EC 1.14.15.24), encoded by ATBla_1_4G32560 or ATBla_1_5G51340. KEGG R07569; MetaNetX MNXR149988.
- O2, oxygen + 2 H+, proton + 2 Reduced ferredoxin + 3-Hydroxyechinenone <-> H2O, water + 2 Oxidized ferredoxin + Adonixanthin in the chloroplast. 3-hydroxyechinenone,reduced ferredoxin [iron-sulfur] cluster:oxygen 3-oxidoreductase (EC 1.14.15.24), encoded by ATBla_1_4G32560 or ATBla_1_5G51340. KEGG R07570; MetaNetX MNXR149989.
- O2, oxygen + H+, proton + [Reduced NADPH---hemoprotein reductase] + alpha-Carotene <-> H2O, water + [Oxidized NADPH---hemoprotein reductase] + alpha-Cryptoxanthin in the chloroplast. alpha-carotene,[reduced NADPH---hemoprotein reductase]:oxygen oxidoreductase (3-hydroxylating) (EC 1.14.14.158), encoded by ATBla_1_3G48730. KEGG R07850; MetaNetX MNXR111434.
- O2, oxygen + 2 H+, proton + 2 Reduced ferredoxin + alpha-Cryptoxanthin <-> H2O, water + 2 Oxidized ferredoxin + Lutein in the chloroplast. alpha-cryptoxanthin,reduced ferredoxin [iron-sulfur] cluster:oxygen 3-oxidoreductase (EC 1.14.15.24), encoded by ATBla_1_4G32560 or ATBla_1_5G51340. KEGG R07851; MetaNetX MNXR111435.
- O2, oxygen + 2 alpha-Zeacarotene <-> 2 H2O, water + 2 delta-Carotene in the chloroplast. rxn04770, no gene assigned. KEGG R06961; MetaNetX MNXR110684. GPR unknown but connects the carotenoid metabolism
- delta-Carotene -> alpha-Carotene in the chloroplast. carotenoid beta-end group lyase (decyclizing); 5.5.1.19, no gene assigned. KEGG R06962; MetaNetX MNXR145420.
- delta-Carotene <-> epsilon-Carotene in the chloroplast. carotenoid psi-end group lyase (decyclizing); 5.5.1.18, encoded by AT5G57030. Rhea 53128, 53129; KEGG R07840; MetaNetX MNXR145424.
- NADPH + [Oxidized NADPH---hemoprotein reductase] <-> NADP+ + [Reduced NADPH---hemoprotein reductase] in the chloroplast. cytochrome P-450 reductase (EC 1.6.2.4), no gene assigned. KEGG R08551; MetaNetX MNXR150331. Probably in the ER; noother way to reduce this compound was found
- O2, oxygen + 2 H+, proton + 2 Reduced ferredoxin + beta-Cryptoxanthin -> H2O, water + 2 Oxidized ferredoxin + Zeaxanthin in the chloroplast. beta-cryptoxanthin,reduced ferredoxin [iron-sulfur] cluster:oxygen 3-oxidoreductase (EC 1.14.15.24), encoded by ATBla_1_4G32560 or ATBla_1_5G51340. KEGG R07559; MetaNetX MNXR111180.
- O2, oxygen + 2 H+, proton + 2 Reduced ferredoxin + Zeaxanthin -> H2O, water + 2 Oxidized ferredoxin + Antheraxanthin in the chloroplast. zeaxanthin,NADH:oxygen oxidoreductase (EC 1.14.15.21), encoded by ATBla_1_5G65780. KEGG R06946; MetaNetX MNXR110670.
- O2, oxygen + 2 H+, proton + 2 Reduced ferredoxin + Antheraxanthin -> H2O, water + 2 Oxidized ferredoxin + Violaxanthin in the chloroplast. zeaxanthin,NADH:oxygen oxidoreductase (EC 1.14.15.21), encoded by ATBla_1_5G65780. KEGG R06947; MetaNetX MNXR110671.
- Ascorbate + Violaxanthin -> H2O, water + Dehydroascorbate + Antheraxanthin in the chloroplast. violaxanthin:ascorbate oxidoreductase (EC 1.23.5.1), encoded by ATBla_1_1G17420. KEGG R07178; MetaNetX MNXR151763.
- Ascorbate + Antheraxanthin -> H2O, water + Dehydroascorbate + Zeaxanthin in the chloroplast. antheraxanthin:ascorbate oxidoreductase (EC 1.23.5.1), encoded by ATBla_1_1G17420. KEGG R07179; MetaNetX MNXR192342.
- 2 O2, oxygen + 4 H+, proton + 4 Reduced ferredoxin + Zeaxanthin -> 2 H2O, water + 4 Oxidized ferredoxin + Violaxanthin in the chloroplast. zeaxanthin,NADH:oxygen oxidoreductase (EC 1.14.15.21), encoded by ATBla_1_5G65780. KEGG R10070; MetaNetX MNXR113453.
- 2 O2, oxygen + 4 H+, proton + 4 Reduced ferredoxin + beta-Carotene -> 2 H2O, water + 4 Oxidized ferredoxin + Zeaxanthin in the chloroplast. beta-carotene,reduced ferredoxin [iron-sulfur] cluster:oxygen 3-oxidoreductase (EC 1.14.15.24), encoded by ATBla_1_4G32560 or ATBla_1_5G51340. KEGG R09747; MetaNetX MNXR113157.
- Lycopene -> delta-Carotene in the chloroplast. carotenoid psi-end group lyase (decyclizing); 5.5.1.18, encoded by ATBla_1_5G55740. Rhea 53124, 53125; KEGG R06963; MetaNetX MNXR145422.
- 2 Geranylgeranyl_diphosphate <-> Diphosphate, Pyrophosphate + Prephytoene diphosphate in the chloroplast. geranylgeranyl-diphosphate:geranylgeranyl-diphosphate geranylgeranyltransferase (prephytoene-diphosphate-forming); 2.5.2.32 (EC 2.5.1.32, 2.5.1.148), encoded by ATBla_1_5G24990. Rhea 22296, 22297; KEGG R02065; MetaNetX MNXR146007.
- Prephytoene diphosphate <-> Diphosphate, Pyrophosphate + 15-cis-Phytoene in the chloroplast. prephytoene diphosphate:geranylgeranyl-diphosphate geranylgeranyltransferase; 2.5.2.32 (EC 2.5.1.32), encoded by AT5G17230. Rhea 34479, 34480; KEGG R04218; MetaNetX MNXR148605.
- 15-cis-Phytoene + 2 Plastoquinone-9 -> 2 Plastoquinol-9 + 9,15,9'-tricis-zeta-Carotene in the chloroplast. 15-cis-phytoene:plastoquinone oxidoreductase (EC 1.3.5.5), encoded by ATBla_1_4G20950. KEGG R09652; MetaNetX MNXR113066.
- 9,15,9'-tricis-zeta-Carotene <-> 9,9'-dicis-zeta-Carotene in the chloroplast. 9,15,9'-tricis-zeta-carotene cis-trans-isomerase (EC 5.2.1.12), encoded by At1g10830. Rhea 30967, 30968; KEGG R09655; MetaNetX MNXR113069.
- Quinone + 9,9'-dicis-zeta-Carotene <-> Hydroquinone + 7,9,9'-tricis-Neurosporene in the chloroplast. 9,9'-dicis-zeta-carotene:quinone oxidoreductase (EC 1.3.5.6), no gene assigned. KEGG R09656; MetaNetX MNXR113070.
- Quinone + 7,9,9'-tricis-Neurosporene <-> Hydroquinone + 7,9,7',9'-tetracis-Lycopene in the chloroplast. 7,9,9'-tricis-neurosporene:quinone oxidoreductase (EC 1.3.5.6), no gene assigned. KEGG R09658; MetaNetX MNXR113072.
- 15-cis-Phytoene + Plastoquinone-9 -> Plastoquinol-9 + 15,9'-dicis-Phytofluene in the chloroplast. 15-cis-phytoene:plastoquinone oxidoreductase (EC 1.3.5.5), encoded by ATBla_1_4G20950. KEGG R09653; MetaNetX MNXR113067.
- Plastoquinone-9 + 15,9'-dicis-Phytofluene -> Plastoquinol-9 + 9,15,9'-tricis-zeta-Carotene in the chloroplast. 15,9'-dicis-phytofluene:plastoquinone oxidoreductase (EC 1.3.5.5), encoded by ATBla_1_4G20950. KEGG R09654; MetaNetX MNXR113068.
- Prephytoene diphosphate -> Diphosphate, Pyrophosphate + all-trans-Phytoene in the chloroplast. prephytoene diphosphate:geranylgeranyl-diphosphate geranylgeranyltransferase; 2.5.2.32 (EC 2.5.1.32), encoded by ATBla_1_5G24990. KEGG R07270; MetaNetX MNXR149847.
- NAD+ + all-trans-Phytoene -> NADH + H+, proton + all-trans-Phytofluene in the chloroplast. 15-cis-phytoene:plastoquinone oxidoreductase (EC 1.3.5.5), encoded by ATBla_1_4G20950. KEGG R04786; MetaNetX MNXR109115.
- NAD+ + all-trans-Phytofluene -> NADH + H+, proton + all-trans-zeta-Carotene in the chloroplast. 15-cis-phytoene:acceptor oxidoreductase (EC 1.3.5.5, 1.3.99.30), encoded by ATBla_1_4G20950. KEGG R04787; MetaNetX MNXR109116.
- all-trans-Neurosporene <-> alpha-Zeacarotene in the chloroplast. carotenoid psi-end group lyase (decyclizing); 5.5.1.18, encoded by AT5G57030. KEGG R06960; MetaNetX MNXR110683.
- all-trans-Neurosporene <-> beta-Zeacarotene in the chloroplast. carotenoid beta-end group lyase (decyclizing); 5.5.1.19, encoded by AT3G10230. Rhea 67976, 67977; KEGG R04801; MetaNetX MNXR109126.
- beta-Zeacarotene <-> 7,8-Dihydro-beta-carotene in the chloroplast. carotenoid beta-end group lyase (decyclizing); 5.5.1.19, encoded by AT3G10230. Rhea 67980, 67981; KEGG R07856; MetaNetX MNXR111439.